One subsystem of Oliveira2022 - GSM Model of the Xylella fastidiosa’s_iMS508 (dfasasfa/Xyllela-ecModel-from-GECKO), a genome-scale metabolic model of an organism or community that the file does not name: 13 reactions and 16 genes.

- 10-Formyltetrahydrofolate + H2O -> Tetrahydrofolate + Formate in the cytoplasm. 10-Formyltetrahydrofolate+H2O=>Formate+Tetrahydrofolate (EC 3.5.1.10), encoded by B9J09_RS06025.
- Tetrahydrofolate + Glycine + NAD+ -> 5,10-Methylenetetrahydrofolate + Ammonia + CO2 + NADH + H+ in the cytoplasm. Glycine+Tetrahydrofolate+NAD+=>5,10-Methylenetetrahydrofolate+Ammonia+CO2+NADH+H+ (EC 1.4.4.2, 2.1.2.10, 1.8.1.4), encoded by (B9J09_RS07840 and gcvT [B9J09_RS00805] and B9J09_RS10170) or (B9J09_RS07840 and gcvT [B9J09_RS00805] and B9J09_RS07125).
- 5,10-Methylenetetrahydrofolate + Glycine + H2O <-> L-Serine + Tetrahydrofolate in the cytoplasm. 5,10-Methylenetetrahydrofolate+Glycine+H2O<=>Tetrahydrofolate+L-Serine (EC 2.1.2.1), encoded by B9J09_RS09855.
- Acetate + CoA + ATP <-> Diphosphate + AMP + Acetyl-CoA in the cytoplasm. ATP+Acetate+CoA<=>AMP+Diphosphate+Acetyl-CoA (EC 6.2.1.1), encoded by B9J09_RS03670.
- Oxaloacetate + H2O + Acetyl-CoA -> CoA + Citrate in the cytoplasm. Acetyl-CoA+H2O+Oxaloacetate=>Citrate+CoA (EC 2.3.3.16), encoded by gltA [B9J09_RS07170].
- Citrate <-> cis-Aconitate + H2O in the cytoplasm. Citrate<=>cis-Aconitate+H2O (EC 4.2.1.3), encoded by B9J09_RS01290 or B9J09_RS01305 or B9J09_RS08440.
- Isocitrate <-> cis-Aconitate + H2O in the cytoplasm. Isocitrate<=>cis-Aconitate+H2O (EC 4.2.1.3), encoded by B9J09_RS01290 or B9J09_RS01305 or B9J09_RS08440.
- 2-Phosphoglycolate + H2O -> Glycolate + Orthophosphate in the cytoplasm. 2-Phosphoglycolate+H2O=>Glycolate+Orthophosphate (EC 3.1.3.18), encoded by gph [B9J09_RS02700].
- 2 Hydrogen peroxide <-> Oxygen + 2 H2O in the cytoplasm. 2Hydrogenperoxide<=>Oxygen+2H2O (EC 1.11.1.21, 1.11.1.6), encoded by katG [B9J09_RS03760].
- Ammonia + ATP + L-Glutamate -> L-Glutamine + ADP + Orthophosphate in the cytoplasm. ATP+L-Glutamate+Ammonia=>ADP+Orthophosphate+L-Glutamine (EC 6.3.1.2), encoded by B9J09_RS05975.
- 4-Hydroxy-2-oxoglutarate <-> Glyoxylate + Pyruvate in the cytoplasm. 4-Hydroxy-2-oxoglutarate<=>Pyruvate+Glyoxylate (EC 4.1.3.16, 4.1.3.42), encoded by B9J09_RS09345.
- (S)-Malate + NAD+ <-> Oxaloacetate + NADH + H+ in the cytoplasm. (S)-Malate+NAD+<=>Oxaloacetate+NADH+H+ (EC 1.1.1.299, 1.1.1.37), encoded by B9J09_RS08665.
- H2O + 2-Phosphoglycolate -> Orthophosphate + Glycolate in the periplasm. 2-Phosphoglycolate+H2O=>Glycolate+Orthophosphate (EC 3.1.3.18), encoded by gph [B9J09_RS02700].

Genes: B9J09_RS06025, B9J09_RS03670, B9J09_RS07840, gcvT, B9J09_RS10170, B9J09_RS07125, B9J09_RS01290, B9J09_RS01305, B9J09_RS08440, gltA, gph, katG, B9J09_RS05975, B9J09_RS09345, B9J09_RS09855, B9J09_RS08665

Subsystem: Glyoxylate and dicarboxylate metabolism